AGORA2 Acinetobacter baumannii ABNIH26: genome-scale metabolic model of Acinetobacter baumannii ABNIH26 (version 2.01)
AGORA2 reconstructs the metabolism of human-associated microbes: drafts from KBase/ModelSEED refined with the DEMETER pipeline (Heinken et al. 2023, PMID 36658342).

The model has 1562 reactions, 1362 metabolites and 809 genes. Metabolites by compartment: cytosol 1078, extracellular space 142, periplasm 142.

Subsystems (reactions, genes):
- Transport, periplasmatic: 305, 0
- Glycerophospholipid metabolism: 182, 25
- Exchange/demand reaction: 156, 109
- Fatty acid synthesis: 131, 28
- Nucleotide interconversion: 56, 37
- Cell wall biosynthesis: 44, 20
- Valine, leucine, and isoleucine metabolism: 36, 45
- Lipopolysaccharide biosynthesis: 30, 11
- Arginine and proline metabolism: 26, 32
- Glycolysis/gluconeogenesis: 25, 35
- Folate metabolism: 24, 20
- Methionine and cysteine metabolism: 22, 25
- Glycine, serine, alanine, and threonine metabolism: 22, 28
- Ubiquinone and other terpenoid-quinone biosynthesis: 20, 8
- Citric acid cycle: 19, 22
- NAD metabolism: 19, 19
- Reactions with no subsystem: 19, 6
- Pyruvate metabolism: 18, 26
- Peptide metabolism: 18, 6
- Phenylalanine metabolism: 18, 25
- Histidine metabolism: 17, 22
- Pentose phosphate pathway: 16, 14
- Biotin metabolism: 15, 7
- Terpenoid backbone biosynthesis: 14, 8
- Glyoxylate and dicarboxylate metabolism: 14, 16
- Purine catabolism: 13, 13
- Vitamin B12 metabolism: 13, 7
- Thiamine metabolism: 13, 14
- Vitamin B2 metabolism: 13, 13
- Butanoate metabolism: 12, 23
- Purine synthesis: 12, 11
- Benzoate degradation: 11, 18
- Tryptophan metabolism: 11, 21
- CoA synthesis: 11, 8
- Lysine metabolism: 10, 15
- Vitamin B6 metabolism: 10, 8
- Glutamate metabolism: 10, 13
- Alanine and aspartate metabolism: 10, 19
- Tyrosine metabolism: 9, 14
- Pyrimidine synthesis: 9, 17
- Heme synthesis: 9, 8
- Propanoate metabolism: 8, 10
- Fatty acid oxidation: 8, 11
- Sulfur metabolism: 8, 12
- Pyrimidine catabolism: 8, 6
- Glutathione metabolism: 7, 11
- Urea cycle: 7, 8
- Aminosugar metabolism: 7, 10
- Drug metabolism: 6, 2
- Beta-alanine metabolism: 5, 8
- Unassigned: 5, 4
- Naphthalene degradation: 4, 2
- Others: 4, 8
- Pentose and glucuronate interconversions: 3, 3
- Tetrahydrobiopterin metabolism: 3, 3
- Cholesterol metabolism: 3, 2
- Fructose and mannose metabolism: 3, 4
- Nucleotide salvage pathway: 3, 2
- Inositol phosphate metabolism: 3, 1
- Nitrogen metabolism: 3, 2
- ROS detoxification: 3, 8
- Polycyclic aromatic hydrocarbon degradation: 2, 1
- Nucleotide sugar metabolism: 2, 0
- Galactose metabolism: 2, 5
- tRNA Charging: 2, 2
- Starch and sucrose metabolism: 2, 2
- Carbon fixation pathways in prokaryotes: 1, 6
- Aminobenzoate degradation: 1, 1
- Phosphonate and phosphinate metabolism: 1, 1
- Ascorbate and aldarate metabolism: 1, 1
- Miscellaneous: 1, 2
- Biosynthesis of siderophore group nonribosomal peptides: 1, 1
- Transport, extracellular: 1, 1
- Aminophosphonate metabolism: 1, 1
- Oxidative phosphorylation: 1, 1